De Novo Triacylglycerol Biosynthesis TG(22:0/18:1(11Z)/24:0) (PW171198)

Organism: Rattus norvegicus
Category: Metabolic
Propagated by homology from PW020552

Description:
A triglyceride (TG, triacylglycerol, TAG, or triacylglyceride) is an ester derived from glycerol and three fatty acids. Triglycerides are the main constituents of body fat in humans and other animals, as well as vegetable fat. They are also present in the blood to enable the bidirectional transference of adipose fat and blood glucose from the liver, and are a major component of human skin oils. (Wikipedia) De novo biosynthesis of triglycerides is also known as the phosphatidic acid pathway, and it is mainly associated with the liver and adipose tissue. All membrane-localized enzymes are coloured dark green in the image. First, dihydroxyacetone phosphate (or glycerone phosphate) from glycolysis is used by the cytosolic enzyme glycerol-3-phosphate dehydrogenase [NAD(+)] to synthesize sn-glycerol 3-phosphate. Second, the mitochondrial outer membrane enzyme glycerol-3-phosphate acyltransferase esterifies an acyl-group to the sn-1 position of sn-glycerol 3-phosphate to form 1-acyl-sn-glycerol 3-phosphate (lysophosphatidic acid or LPA). The next three steps are localized to the endoplasmic reticulum membrane. The enzyme 1-acyl-sn-glycerol-3-phosphate acyltransferase converts LPA into phosphatidic acid (1,2-diacyl-sn-glycerol 3-phosphate) by esterifying an acyl-group to the sn-2 position of the glycerol backbone. Next, magnesium-dependent phosphatidate phosphatase catalyzes the conversion of phosphatidic acid into diacylglycerol. Last, the enzyme diacylglycerol O-acyltransferase synthesizes triacylglycerol from diacylglycerol and a fatty acyl-CoA.

Reactions among these elements:
1. Dihydroxyacetone phosphate + NADH => Glycerol 3-phosphate + NAD; catalysed by Glycerol-3-phosphate dehydrogenase [NAD(+)], cytoplasmic
2. Docosanoyl-CoA + Glycerol 3-phosphate => Coenzyme A + LysoPA(22:0/0:0); catalysed by Glycerol-3-phosphate acyltransferase (Gpat2)
3. LysoPA(22:0/0:0) + cis-Vaccenoyl-CoA => Coenzyme A + PA(22:0/18:1(11Z)); catalysed by 1-Acyl-sn-glycerol-3-phosphate acyltransferase
4. PA(22:0/18:1(11Z)) + Water => DG(22:0/18:1(11Z)/0:0) + Phosphate; catalysed by Phosphatidate phosphatase
5. DG(22:0/18:1(11Z)/0:0) + Tetracosanoyl-CoA   => TG(22:0/18:1(11Z)/24:0) + Coenzyme A; catalysed by Diacylglycerol O-acyltransferase

Proteins:
Glycerol-3-phosphate dehydrogenase [NAD(+)], cytoplasmic (Gpd1, Q5I0F4)

Metabolites:
cis-Vaccenoyl-CoA; Coenzyme A; DG(22:0/18:1(11Z)/0:0); Dihydroxyacetone phosphate; Docosanoyl-CoA; Glycerol 3-phosphate; Hydrogen Ion; LysoPA(22:0/0:0); NAD; NADH; PA(22:0/18:1(11Z)); Phosphate; Tetracosanoyl-CoA  ; TG(22:0/18:1(11Z)/24:0); Water